A KEGG organism pathway
Organism: Yersinia pseudotuberculosis YPIII (serotype O:3) (Prokaryotes > Bacteria > Enterobacteria > Yersinia) (part 2 of 2)
The steps and any description are KEGG's general ones. This genome's genes are matched to them by orthology.

Further reactions
  Precorrin 2 <=> Sirohydrochlorin. Precorrin 2 + NAD+ <=> Sirohydrochlorin + NADH + H+ (R03947, EC 1.3.1.76). Catalysed by uroporphyrin-III C-methyltransferase / precorrin-2 dehydrogenase / sirohydrochlorin ferrochelatase: YPK_0232, YPK_3437.
  Isocitrate <=> Glyoxylate. Isocitrate <=> Succinate + Glyoxylate (R00479, EC 4.1.3.1). Catalysed by isocitrate/methylisocitrate lyase: YPK_0365.
  3-Phospho-D-glycerate <=> 3-Phosphonooxypyruvate. 3-Phospho-D-glycerate + NAD+ <=> 3-Phosphonooxypyruvate + NADH + H+ (R01513, EC 1.1.1.95). Catalysed by D-3-phosphoglycerate dehydrogenase / 2-oxoglutarate reductase: YPK_0859, YPK_2773.
  Glycerone phosphate <=> Methylglyoxal. Glycerone phosphate <=> Methylglyoxal + Orthophosphate (R01016, EC 4.2.3.3). Catalysed by methylglyoxal synthase: YPK_2624.
  D-Ribose 5-phosphate <=> 5-Phospho-alpha-D-ribose 1-diphosphate. ATP + D-Ribose 5-phosphate <=> AMP + 5-Phospho-alpha-D-ribose 1-diphosphate (R01049, EC 2.7.6.1). Catalysed by ribose-phosphate pyrophosphokinase: YPK_2184.
  L-Lysine <=> N6-Hydroxy-L-lysine. L-Lysine + Oxygen + NADPH + H+ <=> N6-Hydroxy-L-lysine + NADP+ + H2O (R00448, EC 1.14.13.59). Catalysed by lysine N6-hydroxylase: YPK_0783.
  N6-Hydroxy-L-lysine <=> N6-Acetyl-N6-hydroxy-L-lysine. Acetyl-CoA + N6-Hydroxy-L-lysine <=> CoA + N6-Acetyl-N6-hydroxy-L-lysine (R03168, EC 2.3.1.102). Catalysed by acetyl CoA:N6-hydroxylysine acetyl transferase: YPK_0785.
  N6-Acetyl-N6-hydroxy-L-lysine <=> N2-Citryl-N6-acetyl-N6-hydroxy-L-lysine. Citrate + N6-Acetyl-N6-hydroxy-L-lysine + ATP <=> N2-Citryl-N6-acetyl-N6-hydroxy-L-lysine + AMP + Diphosphate (R10090, EC 6.3.2.38). Catalysed by N2-citryl-N6-acetyl-N6-hydroxylysine synthase: YPK_0786.
  N2-Citryl-N6-acetyl-N6-hydroxy-L-lysine <=> Aerobactin. N2-Citryl-N6-acetyl-N6-hydroxy-L-lysine + N6-Acetyl-N6-hydroxy-L-lysine + ATP <=> Aerobactin + AMP + Diphosphate (R10091, EC 6.3.2.39). Catalysed by aerobactin synthase: YPK_0784.
  L-Serine <=> O-Acetyl-L-serine. L-Serine + Acetyl-CoA <=> O-Acetyl-L-serine + CoA (R00586, EC 2.3.1.30). Catalysed by serine O-acetyltransferase: YPK_4136.
  Hydrogen sulfide + O-Acetyl-L-serine <=> Acetate + L-Cysteine. O-Acetyl-L-serine + Hydrogen sulfide <=> L-Cysteine + Acetate (R00897, EC 2.5.1.47). Catalysed by cysteine synthase: YPK_1429, YPK_3224.
  L-Serine <=> 5,10-Methylenetetrahydromethanopterin. L-Serine + 5,6,7,8-Tetrahydromethanopterin <=> 5,10-Methylenetetrahydromethanopterin + Glycine + H2O (R09099, EC 2.1.2.1). Catalysed by glycine hydroxymethyltransferase: YPK_1265.
  2-Phospho-D-glycerate <=> 3-Phospho-D-glycerate (R01518, EC 5.4.2.11, 5.4.2.12). Catalysed by 2,3-bisphosphoglycerate-dependent phosphoglycerate mutase: YPK_2948; 2,3-bisphosphoglycerate-independent phosphoglycerate mutase: YPK_4141; 2,3-bisphosphoglycerate-dependent phosphoglycerate mutase: YPK_3610.
  alpha-D-Glucose 6-phosphate <=> beta-D-Fructose 6-phosphate (R02740, EC 5.3.1.9). Catalysed by glucose-6-phosphate isomerase: YPK_0373.
  4-Hydroxybenzoate <=> Phenol. 4-Hydroxybenzoate <=> Phenol + CO2 (R01238, EC 4.1.1.61). Catalysed by flavin prenyltransferase: YPK_1536.
  Formate <=> CO2. Formate + NAD+ <=> H+ + CO2 + NADH (R00519, EC 1.17.1.9). Catalysed by formate dehydrogenase major subunit: YPK_0037, YPK_0038; formate dehydrogenase iron-sulfur subunit: YPK_0039; formate dehydrogenase subunit gamma: YPK_0040.
  S-(Hydroxymethyl)glutathione <=> S-Formylglutathione. S-(Hydroxymethyl)glutathione + NAD+ <=> S-Formylglutathione + NADH + H+ (R06983, EC 1.1.1.284). Catalysed by S-(hydroxymethyl)glutathione dehydrogenase / alcohol dehydrogenase: YPK_2571.
  S-Formylglutathione <=> Formate. S-Formylglutathione + H2O <=> Formate + Glutathione (R00527, EC 3.1.2.12). Catalysed by S-formylglutathione hydrolase: YPK_2572.
  Formaldehyde <=> 5,10-Methylenetetrahydromethanopterin. 5,6,7,8-Tetrahydromethanopterin + Formaldehyde <=> 5,10-Methylenetetrahydromethanopterin + H2O (R08058, EC 4.2.1.147). Catalysed by 5,6,7,8-tetrahydromethanopterin hydro-lyase: YPK_1651.
  D-Gluconic acid <=> 6-Phospho-D-gluconate. ATP + D-Gluconic acid <=> ADP + 6-Phospho-D-gluconate (R01737, EC 2.7.1.12). Catalysed by gluconokinase: YPK_0136, YPK_1575.
  D-Gluconic acid <=> 2-Keto-D-gluconic acid. D-Gluconic acid + NADP+ <=> 2-Keto-D-gluconic acid + NADPH + H+ (R01739, EC 1.1.1.215). Catalysed by glyoxylate/hydroxypyruvate/2-ketogluconate reductase: YPK_0017.
  2-Dehydro-3-deoxy-D-gluconate <=> (4S)-4,6-Dihydroxy-2,5-dioxohexanoate. 2-Dehydro-3-deoxy-D-gluconate + NAD+ <=> (4S)-4,6-Dihydroxy-2,5-dioxohexanoate + NADH + H+ (R01542, EC 1.1.1.127). Catalysed by 2-dehydro-3-deoxy-D-gluconate 5-dehydrogenase: YPK_0987, YPK_1803.
  L-Aspartate 4-semialdehyde <=> (2S,4S)-4-Hydroxy-2,3,4,5-tetrahydrodipicolinate. L-Aspartate 4-semialdehyde + Pyruvate <=> (2S,4S)-4-Hydroxy-2,3,4,5-tetrahydrodipicolinate + H2O (R10147, EC 4.3.3.7). Catalysed by 4-hydroxy-tetrahydrodipicolinate synthase: YPK_1362.
  L-2,4-Diaminobutanoate <=> 1,3-Diaminopropane. L-2,4-Diaminobutanoate <=> 1,3-Diaminopropane + CO2 (R07650, EC 4.1.1.86). Catalysed by L-2,4-diaminobutyrate decarboxylase: YPK_2547.
  2-Oxohept-3-enedioate <=> 2,4-Dihydroxyhept-2-enedioate. 2-Oxohept-3-enedioate + H2O <=> 2,4-Dihydroxyhept-2-enedioate (R04132, EC 4.2.1.-). Catalysed by 2-oxo-hept-3-ene-1,7-dioate hydratase: YPK_2456.
  3-Hydroxypimeloyl-CoA <=> 3-Oxopimeloyl-CoA. 3-Hydroxypimeloyl-CoA + NAD+ <=> 3-Oxopimeloyl-CoA + NADH + H+ (R05305, EC 1.1.1.35). Catalysed by 3-hydroxyacyl-CoA dehydrogenase / enoyl-CoA hydratase / 3-hydroxybutyryl-CoA epimerase: YPK_1509; 3-hydroxyacyl-CoA dehydrogenase / enoyl-CoA hydratase / 3-hydroxybutyryl-CoA epimerase / enoyl-CoA isomerase: YPK_3933.
  3-Oxopimeloyl-CoA <=> Glutaryl-CoA. 3-Oxopimeloyl-CoA + CoA <=> Glutaryl-CoA + Acetyl-CoA (R05586, EC 2.3.1.16). Catalysed by acetyl-CoA acyltransferase: YPK_1508, YPK_3934.
  (S)-Allantoin <=> Allantoate. (S)-Allantoin + H2O <=> Allantoate (R02425, EC 3.5.2.5). Catalysed by allantoinase: YPK_1111.
  Urea <=> HCO3- + Ammonia. Urea + 2 H2O <=> HCO3- + 2 Ammonia (R13420, EC 3.5.1.5). Catalysed by urease subunit alpha: YPK_1133; urease subunit beta: YPK_1132; urease subunit gamma: YPK_1131.
  Ammonia <=> L-Glutamine. ATP + L-Glutamate + Ammonia <=> ADP + Orthophosphate + L-Glutamine (R00253, EC 6.3.1.2). Catalysed by glutamine synthetase: YPK_4189.
  Allantoate <=> (S)-Ureidoglycine. Allantoate + H2O <=> (S)-Ureidoglycine + Ammonia + CO2 (R02423, EC 3.5.3.9). Catalysed by allantoate deiminase: YPK_3324.
  Dimethyl sulfide <=> Dimethyl sulfoxide. Dimethyl sulfide + Menaquinone + H2O <=> Dimethyl sulfoxide + Menaquinol (R09501, EC 1.8.5.3). Catalysed by anaerobic dimethyl sulfoxide reductase subunit A: YPK_1456, YPK_3394; anaerobic dimethyl sulfoxide reductase subunit B: YPK_1455, YPK_3393; anaerobic dimethyl sulfoxide reductase subunit C: YPK_1454, YPK_3392.
  3'-Phosphoadenylyl sulfate <=> Adenylyl sulfate. 3'-Phosphoadenylyl sulfate + H2O <=> Adenylyl sulfate + Orthophosphate (R00508, EC 3.1.3.7). Catalysed by 3'(2'), 5'-bisphosphate nucleotidase: YPK_3775.
  O-Succinyl-L-homoserine + Hydrogen sulfide <=> L-Homocysteine + Succinate (R01288, EC 2.5.1.48). Catalysed by cystathionine gamma-synthase: YPK_4095.
  Thiosulfate <=> Sulfite. Thiosulfate + Cyanide ion <=> Sulfite + Thiocyanate (R01931, EC 2.8.1.1). Catalysed by thiosulfate/3-mercaptopyruvate sulfurtransferase: YPK_2866; thiosulfate sulfurtransferase: YPK_0159.
  Parapyruvate <=> Pyruvate. Parapyruvate <=> 2 Pyruvate (R00008, EC 4.1.3.17). Catalysed by 4-hydroxy-4-methyl-2-oxoglutarate aldolase: YPK_4121.
  D-Glucose 1-phosphate <=> UDP-glucose. UTP + D-Glucose 1-phosphate <=> Diphosphate + UDP-glucose (R00289, EC 2.7.7.9). Catalysed by UTP--glucose-1-phosphate uridylyltransferase: YPK_2536, YPK_2537.
  UDP-glucose <=> UDP-glucuronate. UDP-glucose + H2O + 2 NAD+ <=> UDP-glucuronate + 2 NADH + 2 H+ (R00286, EC 1.1.1.22). Catalysed by UDPglucose 6-dehydrogenase: YPK_2077.
  4-Carboxy-4-hydroxy-2-oxoadipate <=> Pyruvate + Oxaloacetate. 4-Carboxy-4-hydroxy-2-oxoadipate <=> Oxaloacetate + Pyruvate (R00350, EC 4.1.3.17). Catalysed by 4-hydroxy-4-methyl-2-oxoglutarate aldolase: YPK_4121.
  O-Phospho-L-serine <=> L-Serine. O-Phospho-L-serine + H2O <=> L-Serine + Orthophosphate (R00582, EC 3.1.3.3). Catalysed by phosphoserine phosphatase: YPK_3622.
  (R)-Lactate <=> Pyruvate. (R)-Lactate + NAD+ <=> Pyruvate + NADH + H+ (R00704, EC 1.1.1.28). Catalysed by D-lactate dehydrogenase (quinone): YPK_2884; D-lactate dehydrogenase: YPK_1918.
  Ethanol <=> Acetaldehyde. Ethanol + NAD+ <=> Acetaldehyde + NADH + H+ (R00754, EC 1.1.1.1). Catalysed by S-(hydroxymethyl)glutathione dehydrogenase / alcohol dehydrogenase: YPK_2571; acetaldehyde dehydrogenase / alcohol dehydrogenase: YPK_2072.
  D-Fructose 1-phosphate <=> Glycerone phosphate. D-Fructose 1-phosphate <=> Glycerone phosphate + D-Glyceraldehyde (R02568, EC 4.1.2.13). Catalysed by fructose-bisphosphate aldolase, class II: YPK_0129, YPK_0853.
  D-Glucose 1-phosphate <=> alpha-D-Glucose. D-Glucose 1-phosphate + H2O <=> alpha-D-Glucose + Orthophosphate (R00947, EC 3.1.3.10). Catalysed by glucose-1-phosphatase: YPK_4187.
  alpha-D-Glucose <=> beta-D-Glucose (R01602, EC 5.1.3.3). Catalysed by aldose 1-epimerase: YPK_2946.
  beta-D-Glucose <=> beta-D-Glucose 6-phosphate. ATP + beta-D-Glucose <=> ADP + beta-D-Glucose 6-phosphate (R01600, EC 2.7.1.2). Catalysed by glucokinase: YPK_1444.
  alpha-D-Glucose <=> alpha-D-Glucose 6-phosphate. ATP + alpha-D-Glucose <=> ADP + alpha-D-Glucose 6-phosphate (R01786, EC 2.7.1.2). Catalysed by glucokinase: YPK_1444.
  D-Glucose 1-phosphate <=> alpha-D-Glucose 6-phosphate (R00959, EC 5.4.2.2). Catalysed by phosphoglucomutase: YPK_1152.
  Butanal <=> Butanoyl-CoA. Butanal + CoA + NAD+ <=> Butanoyl-CoA + NADH + H+ (R01172, EC 1.2.1.10). Catalysed by acetaldehyde dehydrogenase / alcohol dehydrogenase: YPK_2072.
  Butanoyl-CoA <=> Crotonoyl-CoA. Butanoyl-CoA + NAD+ <=> Crotonoyl-CoA + NADH + H+ (R01171, EC 1.3.1.44). Catalysed by enoyl-[acyl-carrier protein] reductase / trans-2-enoyl-CoA reductase (NAD+): YPK_4244.
  myo-Inositol <=> 2,4,6/3,5-Pentahydroxycyclohexanone. myo-Inositol + NAD+ <=> 2,4,6/3,5-Pentahydroxycyclohexanone + NADH + H+ (R01183, EC 1.1.1.18). Catalysed by myo-inositol 2-dehydrogenase / D-chiro-inositol 1-dehydrogenase: YPK_3046.
  2,4,6/3,5-Pentahydroxycyclohexanone <=> 3D-3,5/4-Trihydroxycyclohexane-1,2-dione. 2,4,6/3,5-Pentahydroxycyclohexanone <=> 3D-3,5/4-Trihydroxycyclohexane-1,2-dione + H2O (R02782, EC 4.2.1.44). Catalysed by inosose dehydratase: YPK_3040.
  3D-3,5/4-Trihydroxycyclohexane-1,2-dione <=> 5-Deoxy-D-glucuronate. 3D-3,5/4-Trihydroxycyclohexane-1,2-dione + H2O <=> 5-Deoxy-D-glucuronate (R08603, EC 3.7.1.22). Catalysed by 3D-(3,5/4)-trihydroxycyclohexane-1,2-dione acylhydrolase (decyclizing): YPK_3048.
  5-Deoxy-D-glucuronate <=> 2-Deoxy-5-keto-D-gluconic acid (R08503, EC 5.3.1.30). Catalysed by 5-deoxy-glucuronate isomerase: YPK_3039.
  2-Deoxy-5-keto-D-gluconic acid <=> 2-Deoxy-5-keto-D-gluconic acid 6-phosphate. 2-Deoxy-5-keto-D-gluconic acid + ATP <=> 2-Deoxy-5-keto-D-gluconic acid 6-phosphate + ADP (R05661, EC 2.7.1.92). Catalysed by 5-dehydro-2-deoxygluconokinase: YPK_3041.
  Benzoyl phosphate <=> Benzoate. Benzoyl phosphate + H2O <=> Benzoate + Orthophosphate (R01421, EC 3.6.1.7). Catalysed by acylphosphatase: YPK_2619.
  D-Glucuronate <=> D-Fructuronate (R01482, EC 5.3.1.12). Catalysed by glucuronate isomerase: YPK_0554.
  Pyridoxamine <=> Pyridoxal. Pyridoxamine + H2O + Oxygen <=> Pyridoxal + Ammonia + Hydrogen peroxide (R01710, EC 1.4.3.5). Catalysed by pyridoxamine 5'-phosphate oxidase: YPK_1880.
  Pyridoxine <=> Pyridoxal. Pyridoxine + Oxygen <=> Pyridoxal + Hydrogen peroxide (R01711, EC 1.4.3.5). Catalysed by pyridoxamine 5'-phosphate oxidase: YPK_1880.
  L-Homoserine <=> O-Phospho-L-homoserine. ATP + L-Homoserine <=> ADP + O-Phospho-L-homoserine (R01771, EC 2.7.1.39). Catalysed by homoserine kinase: YPK_3603.
  O-Phospho-L-homoserine <=> L-Threonine. O-Phospho-L-homoserine + H2O <=> L-Threonine + Orthophosphate (R01466, EC 4.2.3.1). Catalysed by threonine synthase: YPK_3602.
  L-Threonine <=> Glycine. L-Threonine <=> Glycine + Acetaldehyde (R00751, EC 4.1.2.48). Catalysed by threonine aldolase: YPK_2705.
  L-Homoserine <=> L-Aspartate 4-semialdehyde. L-Homoserine + NAD+ <=> L-Aspartate 4-semialdehyde + NADH + H+ (R01773, EC 1.1.1.3). Catalysed by bifunctional aspartokinase / homoserine dehydrogenase 1: YPK_3604; bifunctional aspartokinase / homoserine dehydrogenase 2: YPK_4094.
  L-Homoserine <=> L-Aspartate 4-semialdehyde. L-Homoserine + NADP+ <=> L-Aspartate 4-semialdehyde + NADPH + H+ (R01775, EC 1.1.1.3). Catalysed by bifunctional aspartokinase / homoserine dehydrogenase 1: YPK_3604; bifunctional aspartokinase / homoserine dehydrogenase 2: YPK_4094.
  L-Homoserine <=> O-Succinyl-L-homoserine. Succinyl-CoA + L-Homoserine <=> CoA + O-Succinyl-L-homoserine (R01777, EC 2.3.1.46). Catalysed by homoserine O-succinyltransferase/O-acetyltransferase: YPK_0363.
  Pectin <=> Pectate. Pectin + n H2O <=> n Methanol + Pectate (R02362, EC 3.1.1.11). Catalysed by pectinesterase: YPK_3639.
  Pectate <=> 4-(4-Deoxy-alpha-D-gluc-4-enuronosyl)-D-galacturonate. Pectate <=> 4-(4-Deoxy-alpha-D-gluc-4-enuronosyl)-D-galacturonate + Pectate (R02361, EC 4.2.2.2, 4.2.2.9). Catalysed by pectate lyase: YPK_0096; pectate disaccharide-lyase: YPK_1802.
  4-(4-Deoxy-alpha-D-gluc-4-enuronosyl)-D-galacturonate <=> 5-Dehydro-4-deoxy-D-glucuronate. 4-(4-Deoxy-alpha-D-gluc-4-enuronosyl)-D-galacturonate <=> 2 5-Dehydro-4-deoxy-D-glucuronate (R04382, EC 4.2.2.6). Catalysed by oligogalacturonide lyase: YPK_1792.
  L-Rhamnose <=> L-Rhamnulose (R02437, EC 5.3.1.14). Catalysed by L-rhamnose isomerase: YPK_3846.
  L-Rhamnulose <=> L-Rhamnulose 1-phosphate. ATP + L-Rhamnulose <=> ADP + L-Rhamnulose 1-phosphate (R03014, EC 2.7.1.5). Catalysed by rhamnulokinase: YPK_3845.
  L-Rhamnulose 1-phosphate <=> (S)-Lactaldehyde + Glycerone phosphate. L-Rhamnulose 1-phosphate <=> Glycerone phosphate + (S)-Lactaldehyde (R02263, EC 4.1.2.19). Catalysed by rhamnulose-1-phosphate aldolase: YPK_3847.
  2,4-Diketo-3-deoxy-L-fuconate <=> (S)-Lactate. 2,4-Diketo-3-deoxy-L-fuconate + H2O <=> (S)-Lactate + Pyruvate (R10691, EC 3.7.1.26). Catalysed by 2,4-didehydro-3-deoxy-L-rhamnonate hydrolase: YPK_2509.
  D-Mannonate <=> D-Fructuronate. D-Mannonate + NAD+ <=> D-Fructuronate + NADH + H+ (R02454, EC 1.1.1.57). Catalysed by fructuronate reductase: YPK_2779.
  4-Hydroxyphenylacetate <=> 3,4-Dihydroxyphenylacetate. 4-Hydroxyphenylacetate + Oxygen + NADH + H+ <=> 3,4-Dihydroxyphenylacetate + NAD+ + H2O (R02698, EC 1.14.14.9). Catalysed by 4-hydroxyphenylacetate 3-monooxygenase: YPK_2453; flavin reductase (NADH): YPK_2452.
  N-Succinyl-LL-2,6-diaminoheptanedioate <=> LL-2,6-Diaminoheptanedioate. N-Succinyl-LL-2,6-diaminoheptanedioate + H2O <=> Succinate + LL-2,6-Diaminoheptanedioate (R02734, EC 3.5.1.18). Catalysed by succinyl-diaminopimelate desuccinylase: YPK_1372.
  LL-2,6-Diaminoheptanedioate <=> meso-2,6-Diaminoheptanedioate (R02735, EC 5.1.1.7). Catalysed by diaminopimelate epimerase: YPK_4011.
  meso-2,6-Diaminoheptanedioate <=> L-Lysine. meso-2,6-Diaminoheptanedioate <=> L-Lysine + CO2 (R00451, EC 4.1.1.20). Catalysed by diaminopimelate decarboxylase: YPK_1024.
  Oxamate + Carbamoyl phosphate <=> Oxalureate. Carbamoyl phosphate + Oxamate <=> Orthophosphate + Oxalureate (R02937, EC 2.1.3.5). Catalysed by oxamate carbamoyltransferase: YPK_3332.
  D-Fructose <=> D-Fructose 1-phosphate. Protein N(pi)-phospho-L-histidine + D-Fructose <=> Protein histidine + D-Fructose 1-phosphate (R03232, EC 2.7.1.202). Catalysed by fructose PTS system EIIA component: YPK_2764; fructose PTS system EIIB component: YPK_2762.
  2-Carboxy-2,5-dihydro-5-oxofuran-2-acetate <=> 2-Oxo-2,3-dihydrofuran-5-acetate. 2-Carboxy-2,5-dihydro-5-oxofuran-2-acetate <=> 2-Oxo-2,3-dihydrofuran-5-acetate + CO2 (R03470, EC 4.1.1.44). Catalysed by 4-carboxymuconolactone decarboxylase: YPK_0448, YPK_2194.
  D-Allose 6-phosphate <=> D-Allulose 6-phosphate (R09030, EC 5.3.1.6). Catalysed by ribose 5-phosphate isomerase B: YPK_3422.
  7-Methyl-3-oxo-6-octenoyl-CoA <=> 5-Methylhex-4-enoyl-CoA + Acetyl-CoA. 7-Methyl-3-oxo-6-octenoyl-CoA + CoA <=> 5-Methylhex-4-enoyl-CoA + Acetyl-CoA (R08091, EC 2.3.1.16). Catalysed by acetyl-CoA acyltransferase: YPK_1508, YPK_3934.
  (2E)-5-Methylhexa-2,4-dienoyl-CoA <=> 3-Hydroxy-5-methylhex-4-enoyl-CoA. (2E)-5-Methylhexa-2,4-dienoyl-CoA + H2O <=> 3-Hydroxy-5-methylhex-4-enoyl-CoA (R08093, EC 4.2.1.17). Catalysed by 3-hydroxyacyl-CoA dehydrogenase / enoyl-CoA hydratase / 3-hydroxybutyryl-CoA epimerase: YPK_1509; 3-hydroxyacyl-CoA dehydrogenase / enoyl-CoA hydratase / 3-hydroxybutyryl-CoA epimerase / enoyl-CoA isomerase: YPK_3933.
  3-Hydroxy-5-methylhex-4-enoyl-CoA <=> 5-Methyl-3-oxo-4-hexenoyl-CoA. 3-Hydroxy-5-methylhex-4-enoyl-CoA + NAD+ <=> 5-Methyl-3-oxo-4-hexenoyl-CoA + NADH + H+ (R08094, EC 1.1.1.35). Catalysed by 3-hydroxyacyl-CoA dehydrogenase / enoyl-CoA hydratase / 3-hydroxybutyryl-CoA epimerase: YPK_1509; 3-hydroxyacyl-CoA dehydrogenase / enoyl-CoA hydratase / 3-hydroxybutyryl-CoA epimerase / enoyl-CoA isomerase: YPK_3933.
  5-Methyl-3-oxo-4-hexenoyl-CoA <=> 3-Methylcrotonyl-CoA. 5-Methyl-3-oxo-4-hexenoyl-CoA + CoA <=> 3-Methylcrotonyl-CoA + Acetyl-CoA (R08095, EC 2.3.1.16). Catalysed by acetyl-CoA acyltransferase: YPK_1508, YPK_3934.
  O-Phospho-L-serine <=> 3-Phosphonooxypyruvate. O-Phospho-L-serine + 2-Oxoglutarate <=> 3-Phosphonooxypyruvate + L-Glutamate (R04173, EC 2.6.1.52). Catalysed by phosphoserine aminotransferase: YPK_2671.
  2,3,4,5-Tetrahydrodipicolinate <=> (2S,4S)-4-Hydroxy-2,3,4,5-tetrahydrodipicolinate. 2,3,4,5-Tetrahydrodipicolinate + NAD+ + H2O <=> (2S,4S)-4-Hydroxy-2,3,4,5-tetrahydrodipicolinate + NADH + H+ (R04198, EC 1.17.1.8). Catalysed by 4-hydroxy-tetrahydrodipicolinate reductase: YPK_3584.
  2,3,4,5-Tetrahydrodipicolinate <=> (2S,4S)-4-Hydroxy-2,3,4,5-tetrahydrodipicolinate. 2,3,4,5-Tetrahydrodipicolinate + NADP+ + H2O <=> (2S,4S)-4-Hydroxy-2,3,4,5-tetrahydrodipicolinate + NADPH + H+ (R04199, EC 1.17.1.8). Catalysed by 4-hydroxy-tetrahydrodipicolinate reductase: YPK_3584.
  Protoanemonin <=> cis-Acetylacrylate. Protoanemonin + H2O <=> cis-Acetylacrylate (R05510, EC 3.1.1.45). Catalysed by carboxymethylenebutenolidase: YPK_3951.
  2,3,4,5-Tetrahydrodipicolinate <=> N-Succinyl-2-L-amino-6-oxoheptanedioate. Succinyl-CoA + 2,3,4,5-Tetrahydrodipicolinate + H2O <=> CoA + N-Succinyl-2-L-amino-6-oxoheptanedioate (R04365, EC 2.3.1.117). Catalysed by 2,3,4,5-tetrahydropyridine-2,6-dicarboxylate N-succinyltransferase: YPK_1063.
  N-Succinyl-LL-2,6-diaminoheptanedioate <=> N-Succinyl-2-L-amino-6-oxoheptanedioate. N-Succinyl-LL-2,6-diaminoheptanedioate + 2-Oxoglutarate <=> N-Succinyl-2-L-amino-6-oxoheptanedioate + L-Glutamate (R04475, EC 2.6.1.17). Catalysed by acetylornithine/N-succinyldiaminopimelate aminotransferase: YPK_0245.
  cis-4-Carboxymethylenebut-2-en-4-olide <=> 2-Maleylacetate. cis-4-Carboxymethylenebut-2-en-4-olide + H2O <=> 2-Maleylacetate (R03893, EC 3.1.1.45). Catalysed by carboxymethylenebutenolidase: YPK_3951.
  trans-3-Chloro-2-propene-1-ol <=> trans-3-Chloroallyl aldehyde. trans-3-Chloro-2-propene-1-ol + NAD+ <=> trans-3-Chloroallyl aldehyde + NADH + H+ (R05233, EC 1.1.1.1). Catalysed by S-(hydroxymethyl)glutathione dehydrogenase / alcohol dehydrogenase: YPK_2571; acetaldehyde dehydrogenase / alcohol dehydrogenase: YPK_2072.
  cis-3-Chloro-2-propene-1-ol <=> cis-3-Chloroallyl aldehyde. cis-3-Chloro-2-propene-1-ol + NAD+ <=> cis-3-Chloroallyl aldehyde + NADH + H+ (R05234, EC 1.1.1.1). Catalysed by S-(hydroxymethyl)glutathione dehydrogenase / alcohol dehydrogenase: YPK_2571; acetaldehyde dehydrogenase / alcohol dehydrogenase: YPK_2072.
  Benzoylacetyl-CoA <=> Benzoyl-CoA. Benzoylacetyl-CoA + CoA <=> Benzoyl-CoA + Acetyl-CoA (R05506, EC 2.3.1.16). Catalysed by acetyl-CoA acyltransferase: YPK_1508, YPK_3934.
  cis-2-Chloro-4-carboxymethylenebut-2-en-1,4-olide <=> 2-Chloromaleylacetate. cis-2-Chloro-4-carboxymethylenebut-2-en-1,4-olide + H2O <=> 2-Chloromaleylacetate (R05511, EC 3.1.1.45). Catalysed by carboxymethylenebutenolidase: YPK_3951.
  trans-4-Carboxymethylenebut-2-en-4-olide <=> 2-Maleylacetate. trans-4-Carboxymethylenebut-2-en-4-olide + H2O <=> 2-Maleylacetate (R06838, EC 3.1.1.45). Catalysed by carboxymethylenebutenolidase: YPK_3951.
  D-Mannonate <=> 2-Dehydro-3-deoxy-D-gluconate. D-Mannonate <=> 2-Dehydro-3-deoxy-D-gluconate + H2O (R05606, EC 4.2.1.8). Catalysed by mannonate dehydratase: YPK_2778.
  2,5-Dichloro-carboxymethylenebut-2-en-4-olide <=> 2,5-Dichloro-4-oxohex-2-enedioate. 2,5-Dichloro-carboxymethylenebut-2-en-4-olide + H2O <=> 2,5-Dichloro-4-oxohex-2-enedioate (R06835, EC 3.1.1.45). Catalysed by carboxymethylenebutenolidase: YPK_3951.
  1-Hydroxymethylnaphthalene <=> 1-Naphthaldehyde. 1-Hydroxymethylnaphthalene + NAD+ <=> 1-Naphthaldehyde + NADH + H+ (R06917, EC 1.1.1.1). Catalysed by S-(hydroxymethyl)glutathione dehydrogenase / alcohol dehydrogenase: YPK_2571; acetaldehyde dehydrogenase / alcohol dehydrogenase: YPK_2072.
  (2-Naphthyl)methanol <=> 2-Naphthaldehyde. (2-Naphthyl)methanol + NAD+ <=> 2-Naphthaldehyde + NADH + H+ (R06927, EC 1.1.1.1). Catalysed by S-(hydroxymethyl)glutathione dehydrogenase / alcohol dehydrogenase: YPK_2571; acetaldehyde dehydrogenase / alcohol dehydrogenase: YPK_2072.
  Trinitrotoluene <=> 4-Hydroxylamino-2,6-dinitrotoluene. Trinitrotoluene + 2 NADPH + 2 H+ <=> 4-Hydroxylamino-2,6-dinitrotoluene + 2 NADP+ + H2O (R08014, EC 1.-.-.-). Catalysed by N-ethylmaleimide reductase: YPK_1871, YPK_2906.
  Trinitrotoluene <=> 4-Hydroxylamino-2,6-dinitrotoluene. Trinitrotoluene + 2 NADH + 2 H+ <=> 4-Hydroxylamino-2,6-dinitrotoluene + 2 NAD+ + H2O (R08017, EC 1.-.-.-). Catalysed by N-ethylmaleimide reductase: YPK_1871, YPK_2906.
  Trinitrotoluene <=> 2-Hydroxylamino-4,6-dinitrotoluene. Trinitrotoluene + 2 NADH + 2 H+ <=> 2-Hydroxylamino-4,6-dinitrotoluene + 2 NAD+ + H2O (R08042, EC 1.-.-.-). Catalysed by N-ethylmaleimide reductase: YPK_1871, YPK_2906.
  5-Fluoromuconolactone <=> 2-Maleylacetate. 5-Fluoromuconolactone + H2O <=> 2-Maleylacetate + Hydrofluoric acid (R08120, EC 3.1.1.45). Catalysed by carboxymethylenebutenolidase: YPK_3951.
  4-Fluoromuconolactone <=> 2-Maleylacetate. 4-Fluoromuconolactone + H2O <=> 2-Maleylacetate + Hydrofluoric acid (R08121, EC 3.1.1.45). Catalysed by carboxymethylenebutenolidase: YPK_3951.
  L-Fuconate <=> 2-Dehydro-3-deoxy-L-fuconate. L-Fuconate <=> 2-Dehydro-3-deoxy-L-fuconate + H2O (R03688, EC 4.2.1.68). Catalysed by L-fuconate dehydratase: YPK_2508.
  2-Dehydro-3-deoxy-L-fuconate <=> 2,4-Diketo-3-deoxy-L-fuconate. 2-Dehydro-3-deoxy-L-fuconate + NAD+ <=> 2,4-Diketo-3-deoxy-L-fuconate + NADH + H+ (R10690, EC 1.1.1.434). Catalysed by 2-dehydro-3-deoxy-L-fuconate 4-dehydrogenase: YPK_2510.
  2,3,5-Trichlorodienelactone <=> 2,3,5-Trichloromaleylacetate. 2,3,5-Trichlorodienelactone + H2O <=> 2,3,5-Trichloromaleylacetate (R09136, EC 3.1.1.45). Catalysed by carboxymethylenebutenolidase: YPK_3951.
  3-Chloro-2-methyldienelactone <=> 3-Chloro-2-methylmaleylacetate. 3-Chloro-2-methyldienelactone + H2O <=> 3-Chloro-2-methylmaleylacetate (R09220, EC 3.1.1.45). Catalysed by carboxymethylenebutenolidase: YPK_3951.
  2-Chloro-5-methyl-cis-dienelactone <=> 2-Chloro-5-methylmaleylacetate. 2-Chloro-5-methyl-cis-dienelactone + H2O <=> 2-Chloro-5-methylmaleylacetate (R09222, EC 3.1.1.45). Catalysed by carboxymethylenebutenolidase: YPK_3951.
  1D-chiro-Inositol <=> 1-Keto-D-chiro-inositol. 1D-chiro-Inositol + NAD+ <=> 1-Keto-D-chiro-inositol + NADH + H+ (R09951, EC 1.1.1.369). Catalysed by myo-inositol 2-dehydrogenase / D-chiro-inositol 1-dehydrogenase: YPK_3046.
  Methanesulfonic acid <=> Sulfite. Methanesulfonic acid + Reduced FMN + Oxygen <=> FMN + Sulfite + H2O + Formaldehyde (R10206, EC 1.14.14.34, 1.14.14.5). Catalysed by alkanesulfonate monooxygenase: YPK_0422.
  3,24-Dioxocholest-4-en-26-oyl-CoA <=> 3-Oxochol-4-en-24-oyl-CoA. 3,24-Dioxocholest-4-en-26-oyl-CoA + CoA <=> 3-Oxochol-4-en-24-oyl-CoA + Propanoyl-CoA (R13467, EC 2.3.1.16). Catalysed by acetyl-CoA acyltransferase: YPK_1508, YPK_3934.
  3,22-Dioxochol-4-en-24-oyl-CoA <=> 3-Oxopregnene-20-carboxyl-CoA. 3,22-Dioxochol-4-en-24-oyl-CoA + CoA <=> 3-Oxopregnene-20-carboxyl-CoA + Acetyl-CoA (R13471, EC 2.3.1.16). Catalysed by acetyl-CoA acyltransferase: YPK_1508, YPK_3934.
  3-[(3aS,4S,5R,7aS)-5-Hydroxy-7a-methyl-1-oxooctahydro-1H-inden-4-yl]-3-oxopropanoyl-CoA <=> (3aS,4S,5R,7aS)-5-Hydroxy-7a-methyl-1-oxooctahydro-1H-indene-4-carboxyl-CoA + Acetyl-CoA. 3-[(3aS,4S,5R,7aS)-5-Hydroxy-7a-methyl-1-oxooctahydro-1H-inden-4-yl]-3-oxopropanoyl-CoA + CoA <=> (3aS,4S,5R,7aS)-5-Hydroxy-7a-methyl-1-oxooctahydro-1H-indene-4-carboxyl-CoA + Acetyl-CoA (R13479, EC 2.3.1.16). Catalysed by acetyl-CoA acyltransferase: YPK_1508, YPK_3934.
  9-Carboxy-6-methyl-3,7-dioxononanoyl-CoA <=> 7-Carboxy-4-methyl-5-oxoheptanoyl-CoA. 9-Carboxy-6-methyl-3,7-dioxononanoyl-CoA + CoA <=> 7-Carboxy-4-methyl-5-oxoheptanoyl-CoA + Acetyl-CoA (R13483, EC 2.3.1.16). Catalysed by acetyl-CoA acyltransferase: YPK_1508, YPK_3934.

Other genes on the map
  YPK_1804: 4-deoxy-L-threo-5-hexosulose-uronate ketol-isomerase [K01815; EC 5.3.1.17]
  YPK_1281: ferredoxin, 2Fe-2S type, ISC system [K04755]
  YPK_1805: Cupin 2 conserved barrel domain protein [K26933; EC 4.2.99.25]

The pathway described above: Microbial metabolism in diverse environments - Yersinia pseudotuberculosis YPIII (serotype O:3)
KEGG pathway ypy01120

Modules complete in this genome
  Pentose phosphate pathway (Pentose phosphate cycle) (M00004)
  Pentose phosphate pathway, oxidative phase, glucose-6P => ribulose-5P (M00006)
  Pentose phosphate pathway, non-oxidative phase, fructose-6P => ribose-5P (M00007)
  Entner-Doudoroff pathway, glucose-6P => glyceraldehyde-3P + pyruvate (M00008)
  Assimilatory sulfate reduction, sulfate => H2S (M00176)
  Homoprotocatechuate degradation, homoprotocatechuate => 2-oxohept-3-enedioate (M00533)
  Dissimilatory nitrate reduction, nitrate => ammonia (M00530)
  Galacturonate degradation, bacteria, galacturonate => pyruvate + glyceraldehyde-3P (M00631)
  Phosphate acetyltransferase-acetate kinase pathway, acetyl-CoA => acetate (M00579)
  CAM (Crassulacean acid metabolism), dark (M00168)
